Cardiolipin Biosynthesis CL(18:0/20:2(11Z,14Z)/22:6(4Z,7Z,10Z,13Z,16Z,19Z)/18:4(6Z,9Z,12Z,15Z)) (SMP0651076)

Organism: Rattus norvegicus
Category: Metabolite Pathway / Metabolic

Description
Cardiolipin (CL) is an important component of the inner mitochondrial membrane where it constitutes about 20% of the total lipid composition. It is essential for the optimal function of numerous enzymes that are involved in mitochondrial energy metabolism (Wikipedia). Cardiolipin biosynthesis occurs mainly in the mitochondria, but there also exists an alternative synthesis route for CDP-diacylglycerol that takes place in the endoplasmic reticulum. This second route may supplement this pathway. All membrane-localized enzymes are coloured dark green in the image. First, dihydroxyacetone phosphate (or glycerone phosphate) from glycolysis is used by the cytosolic enzyme glycerol-3-phosphate dehydrogenase [NAD(+)] to synthesize sn-glycerol 3-phosphate. Second, the mitochondrial outer membrane enzyme glycerol-3-phosphate acyltransferase esterifies an acyl-group to the sn-1 position of sn-glycerol 3-phosphate to form 1-acyl-sn-glycerol 3-phosphate (lysophosphatidic acid or LPA). Third, the enzyme 1-acyl-sn-glycerol-3-phosphate acyltransferase converts LPA into phosphatidic acid (PA or 1,2-diacyl-sn-glycerol 3-phosphate) by esterifying an acyl-group to the sn-2 position of the glycerol backbone. PA is then transferred to the inner mitochondrial membrane to continue cardiolipin synthesis. Fourth, magnesium-dependent phosphatidate cytidylyltransferase catalyzes the conversion of PA into CDP-diacylglycerol. Fifth, CDP-diacylglycerol--glycerol-3-phosphate 3-phosphatidyltransferase synthesizes phosphatidylglycerophosphate (PGP). Sixth, phosphatidylglycerophosphatase and protein-tyrosine phosphatase dephosphorylates PGP to form phosphatidylglycerol (PG). Last, cardiolipin synthase catalyzes the synthesis of cardiolipin by transferring a phosphatidyl group from a second CDP-diacylglycerol to PG. It requires a divalent metal cation cofactor.

References
PMID 15057822, PMID 22673903, PMID 15489334, PMID 15632090